Pantothenate and CoA biosynthesis in an organism or community that the file does not name
Subsystem of Aliivibrio_sp_A10_bc56_testmultiplegenomes (TheMEMOLab/SalmonMicrobialGenomeAtlas_SMGA), a genome-scale metabolic model of an organism or community that the file does not name. It holds 12 reactions and 9 genes.
The model file names no subsystems; reactions are grouped by the subsystem or pathway that their identifiers have in BiGG, VMH, KEGG or MetaCyc, so a group may be only a fragment of its pathway.

- NADP+ + pant_R <=> H+ + NADPH + 2-Dehydropantoate in the cytosol. Pantoate NADP plus 2 oxidoreductase (EC 1.1.1.169), encoded by Aliivibrio_sp._A10_bc56__testmultiplegenomes.RAST.CDS.1798.
- H2O + 5,10-Methylenetetrahydrofolate + 3-Methyl-2-oxobutanoate <=> 5,6,7,8-Tetrahydrofolate + 2-Dehydropantoate in the cytosol. 5 10 Methylenetetrahydrofolate 3 methyl 2 oxobutanoate hydroxymethyltransferase (EC 2.1.2.11), encoded by Aliivibrio_sp._A10_bc56__testmultiplegenomes.RAST.CDS.1480.
- ATP + Pantetheine => H+ + ADP + Pantetheine 4'-phosphate in the cytosol. ATP pantothenate 4 phosphotransferase (EC 2.7.1.33, 2.7.1.34), encoded by Aliivibrio_sp._A10_bc56__testmultiplegenomes.RAST.CDS.924.
- ATP + Pantetheine 4'-phosphate => Diphosphate + Dephospho-CoA in the cytosol. ATP pantetheine 4 phosphate adenylyltransferase (EC 2.7.7.3), encoded by Aliivibrio_sp._A10_bc56__testmultiplegenomes.RAST.CDS.1194.
- ATP + Dephospho-CoA => H+ + ADP + CoA in the cytosol. ATP dephospho CoA 3 phosphotransferase (EC 2.7.1.24), encoded by Aliivibrio_sp._A10_bc56__testmultiplegenomes.RAST.CDS.1461.
- H+ + NADPH + alac_S <=> NADP+ + (R)-2,3-Dihydroxy-3-methylbutanoate in the cytosol. 2 3 Dihydroxy 3 methylbutanoate NADP plus oxidoreductase isomerizing (EC 1.1.1.86), encoded by Aliivibrio_sp._A10_bc56__testmultiplegenomes.RAST.CDS.1027.
- (R)-2,3-Dihydroxy-3-methylbutanoate => H2O + 3-Methyl-2-oxobutanoate in the cytosol. 2 3 Dihydroxy 3 methylbutanoate hydro lyase (EC 4.2.1.9), encoded by Aliivibrio_sp._A10_bc56__testmultiplegenomes.RAST.CDS.1056.
- CoA + Apoprotein <=> Adenosine 3',5'-bisphosphate + ACP in the cytosol. CoA apo acyl carrier protein pantetheinephosphotransferase (EC 2.7.8.-, 2.7.8.7), encoded by Aliivibrio_sp._A10_bc56__testmultiplegenomes.RAST.CDS.553.
- ATP + pnto_R => H+ + ADP + D-4'-Phosphopantothenate in the cytosol. ATP pantothenate 4 phosphotransferase (EC 2.7.1.33), encoded by Aliivibrio_sp._A10_bc56__testmultiplegenomes.RAST.CDS.924.
- CTP + L-Cysteine + D-4'-Phosphopantothenate => 2 H+ + Diphosphate + CMP + N-((R)-4-Phosphopantothenoyl)-L-cysteine in the cytosol. 4 Phosphopantothenate L cysteine ligase (EC 6.3.2.5), encoded by Aliivibrio_sp._A10_bc56__testmultiplegenomes.RAST.CDS.1185.
- H+ + N-((R)-4-Phosphopantothenoyl)-L-cysteine => CO2 + Pantetheine 4'-phosphate in the cytosol. N R 4 Phosphopantothenoyl L cysteine carboxy lyase (EC 4.1.1.36), encoded by Aliivibrio_sp._A10_bc56__testmultiplegenomes.RAST.CDS.1185.
- ATP + L-Cysteine + D-4'-Phosphopantothenate => 2 H+ + Diphosphate + AMP + N-((R)-4-Phosphopantothenoyl)-L-cysteine in the cytosol. 4 Phosphopantothenate L cysteine ligase (EC 6.3.2.5, 6.3.2.51), encoded by Aliivibrio_sp._A10_bc56__testmultiplegenomes.RAST.CDS.1185.

Genes: Aliivibrio_sp._A10_bc56__testmultiplegenomes.RAST.CDS.1461, Aliivibrio_sp._A10_bc56__testmultiplegenomes.RAST.CDS.1056, Aliivibrio_sp._A10_bc56__testmultiplegenomes.RAST.CDS.1480, Aliivibrio_sp._A10_bc56__testmultiplegenomes.RAST.CDS.1798, Aliivibrio_sp._A10_bc56__testmultiplegenomes.RAST.CDS.924, Aliivibrio_sp._A10_bc56__testmultiplegenomes.RAST.CDS.1194, Aliivibrio_sp._A10_bc56__testmultiplegenomes.RAST.CDS.1027, Aliivibrio_sp._A10_bc56__testmultiplegenomes.RAST.CDS.1185, Aliivibrio_sp._A10_bc56__testmultiplegenomes.RAST.CDS.553